Arginine and proline metabolism in Bacillus anthracis str. 'Ames Ancestor'
Subsystem of Path2Models BMID000000141590, a genome-scale metabolic model of Bacillus anthracis str. 'Ames Ancestor'. It holds 51 reactions and 47 genes.
The model assigns no subsystems; reactions are grouped by the KEGG pathway of their KEGG reaction, so a group may be only a fragment of its pathway. Arrows are two-way because the pipeline did not curate directions.

1. L-Glutamate:ammonia ligase (ADP-forming) (MNXR32767_i), EC 6.3.1.2
   H(+) + L-glutamine zwitterion + ADP + phosphate ⇌ NH4(+) + ATP + L-glutamate  (intracellular)
   Genes: glnA [GBAA_3833] or glsA [GBAA_0499] or glsA [GBAA_3155]

2. L-glutamate:NAD+ oxidoreductase (deaminating) (MNXR32818_i), EC 1.4.1.2, 1.4.1.3, 1.4.1.4
   H2O + NAD(+) + L-glutamate ⇌ H(+) + NADH(2-) + NH4(+) + 2-oxoglutarate  (intracellular)
   Genes: gudB [GBAA_1511] or GBAA_RS02855 [GBAA_0530] or aspB [GBAA_1568]

3. N2-Acetyl-L-ornithine:2-oxoglutarate aminotransferase (MNXR30610_i), EC 2.6.1.11
   2-oxoglutarate + N(2)-acetyl-L-ornithine zwitterion ⇌ 2-acetamido-5-oxopentanoate + L-glutamate  (intracellular)
   Genes: GBAA_RS14875 [GBAA_3029] or argD [GBAA_4352]

4. N-acetyl-L-glutamate-5-semialdehyde:NADP+ 5-oxidoreductase (phosphrylating) (MNXR571_i), EC 1.2.1.38
   H(+) + N-acetyl-L-gamma-glutamyl phosphate(3-) + NADPH ⇌ 2-acetamido-5-oxopentanoate + NADP(+) + phosphate  (intracellular)
   Genes: argC [GBAA_4355]

5. (S)-1-pyrroline-5-carboxylate:NADP+ oxidoreductase (MNXR32829_i), EC 1.5.1.12
   2 H2O + (S)-1-pyrroline-5-carboxylate + NADP(+) ⇌ H(+) + NADPH + L-glutamate  (intracellular)
   Genes: pruA [GBAA_0309]

6. L-Glutamine amidohydrolase (MNXR32746_i), EC 1.4.1.13, 1.4.7.1, 3.5.1.2, 3.5.1.38, 4.3.3.6, 6.3.5.4, 6.3.5.5
   H2O + L-glutamine zwitterion ⇌ NH4(+) + L-glutamate  (intracellular)
   Genes: glsA [GBAA_0499] or glsA [GBAA_3155] or glnA [GBAA_3833]

7. (S)-1-pyrroline-5-carboxylate:NAD+ oxidoreductase (MNXR32068_i), EC 1.5.1.-, 1.5.1.12
   2 H2O + (S)-1-pyrroline-5-carboxylate + NAD(+) ⇌ H(+) + NADH(2-) + L-glutamate  (intracellular)
   Genes: pruA [GBAA_0309]

8. acetyl-CoA:L-glutamate N-acetyltransferase (MNXR30582_i), EC 2.1.4.1, 2.3.1.1
   H(+) + CoA + N-acetyl-L-glutamate(2-) ⇌ acetyl-CoA(4-) + L-glutamate  (intracellular)
   Genes: GBAA_RS04530 [GBAA_0831] or argJ [GBAA_4354]

9. acetyl-CoA:putrescine N-acetyltransferase (MNXR4515_i), EC 2.3.1.57
   H(+) + N-acetylputrescinium + CoA ⇌ putrescine + acetyl-CoA(4-)  (intracellular)
   Genes: GBAA_RS10095 [GBAA_2022] or GBAA_RS16085 [GBAA_3295] or speG [GBAA_5323]

10. S-adenosylmethioninamine:putrescine 3-aminopropyltransferase (MNXR4892_i), EC 2.5.1.16
   H(+) + spermidine(3+) + 5'-S-methyl-5'-thioadenosine ⇌ putrescine + S-adenosylmethioninaminium  (intracellular)
   Genes: GBAA_RS26550 [GBAA_5445] or speE [GBAA_5619]

11. S-adenosyl-L-methionine carboxy-lyase [(5-deoxy-5-adenosyl)(3-aminopropyl)methylsulfonium-forming] (MNXR484_i), EC 4.1.1.50
   H(+) + S-adenosyl-L-methionine ⇌ CO(2) + S-adenosylmethioninaminium  (intracellular)
   Genes: speD [GBAA_4825] or speD [GBAA_5446]

12. S-adenosylmethioninamine:spermidine 3-aminopropyltransferase (MNXR4895_i), EC 2.5.1.16, 2.5.1.22
   H(+) + 5'-S-methyl-5'-thioadenosine + spermine(4+) ⇌ spermidine(3+) + S-adenosylmethioninaminium  (intracellular)
   Genes: GBAA_RS26550 [GBAA_5445] or speE [GBAA_5619]

13. L-Proline,2-oxoglutarate:oxygen oxidoreductase (4-hydroxylating) (MNXR4440_i), EC 1.14.11.-, 1.14.11.2, 1.14.11.29
   CO(2) + succinate(2-) + trans-4-hydroxy-L-proline zwitterion ⇌ L-proline + 2-oxoglutarate + dioxygen  (intracellular)
   Genes: GBAA_RS21675 [GBAA_4459]

14. L-Ornithine:2-oxo-acid aminotransferase (MNXR32762_i), EC 2.6.1.13
   L-ornithinium(1+) + 2-oxoglutarate ⇌ L-glutamic 5-semialdehyde zwitterion + L-glutamate  (intracellular)
   Genes: rocD [GBAA_1154]

15. L-Glutamate 5-semialdehyde:NAD+ oxidoreductase (MNXR32297_i), EC 1.5.1.12
   H2O + L-glutamic 5-semialdehyde zwitterion + NAD(+) ⇌ 2 H(+) + NADH(2-) + L-glutamate  (intracellular)
   Genes: pruA [GBAA_0309]

16. N2-Acetyl-L-ornithine:L-glutamate N-acetyltransferase (MNXR33559_i), EC 2.3.1.35
   L-ornithinium(1+) + N-acetyl-L-glutamate(2-) ⇌ N(2)-acetyl-L-ornithine zwitterion + L-glutamate  (intracellular)
   Genes: argJ [GBAA_4354] or GBAA_RS02670 [GBAA_0493] or GBAA_RS11410 [GBAA_2297]

17. N2-Acetyl-L-ornithine amidohydrolase (MNXR437_i), EC 3.5.1.14, 3.5.1.16
   H2O + N(2)-acetyl-L-ornithine zwitterion ⇌ L-ornithinium(1+) + acetate  (intracellular)
   Genes: GBAA_RS02670 [GBAA_0493] or GBAA_RS11410 [GBAA_2297] or argJ [GBAA_4354]

18. Carbamoyl-phosphate:L-ornithine carbamoyltransferase (MNXR3940_i), EC 2.1.3.3
   H(+) + L-citrulline zwitterion + phosphate ⇌ L-ornithinium(1+) + carbamoyl phosphate(2-)  (intracellular)
   Genes: argF [GBAA_4351]

19. L-Arginine amidinohydrolase (MNXR780_i), EC 3.5.3.1
   H2O + L-argininium(1+) ⇌ L-ornithinium(1+) + urea  (intracellular)
   Genes: rocF [GBAA_0154]

20. L-ornithine ammonia-lyase (cyclizing; L-proline-forming) (MNXR3985_i), EC 4.3.1.12
   L-ornithinium(1+) ⇌ L-proline + NH4(+)  (intracellular)
   Genes: GBAA_RS04855 [GBAA_0902]

21. 4-Guanidinobutanamide amidohydrolase (MNXR55041_i), EC 3.5.1.4
   H2O + 4-guanidiniumylbutanamide(1+) ⇌ 4-guanidinobutanoic acid zwitterion + NH4(+)  (intracellular)
   Genes: GBAA_RS09600 [GBAA_1921] or GBAA_RS10335 [GBAA_2072] or GBAA_RS12835 [GBAA_2596]

22. N-Acetylputrescine:oxygen oxidoreductase(deaminating)(flavin-containing) (MNXR55048_i), EC 1.4.3.4
   H(+) + NH4(+) + 4-acetamidobutanal + hydrogen peroxide ⇌ H(+) + N-acetylputrescinium + H2O + dioxygen  (intracellular)
   Genes: GBAA_RS09615 [GBAA_1924] or GBAA_RS10075 [GBAA_2018]

23. N-Acetylputrescine acetylhydrolase (MNXR6538_i), EC 3.5.1.62
   putrescine + acetate ⇌ N-acetylputrescinium + H2O  (intracellular)
   Genes: GBAA_RS10095 [GBAA_2022] or GBAA_RS16085 [GBAA_3295] or speG [GBAA_5323]

24. L-Arginine,NADPH:oxygen oxidoreductase (N-(omega)-hydroxyarginine-forming) (MNXR55774_i), EC 1.14.13.165, 1.14.13.39
   H(+) + dioxygen + NADPH + L-argininium(1+) ⇌ H(+) + N(omega)-hydroxyarginine + H2O + NADP(+)  (intracellular)
   Genes: GBAA_RS27735 [GBAA_5695]

25. L-Proline:NADP+ 5-oxidoreductase (MNXR55820_i), EC 1.5.1.2
   2 H(+) + (S)-1-pyrroline-5-carboxylate + NADPH ⇌ L-proline + NADP(+)  (intracellular)
   Genes: proC [GBAA_2995] or proC [GBAA_3143] or proI [GBAA_4359] or GBAA_RS25635 [GBAA_5253]

26. trans-4-Hydroxy-L-proline:NADP+ 5-oxidoreductase (MNXR3012_i), EC 1.5.1.12, 1.5.1.2
   H(+) + H(+) + NADPH + 1-pyrroline-3-hydroxy-5-carboxylate ⇌ NADP(+) + trans-4-hydroxy-L-proline zwitterion  (intracellular)
   Genes: proC [GBAA_2995] or proC [GBAA_3143] or proI [GBAA_4359]

27. trans-4-Hydroxy-L-proline:NAD+ 5-oxidoreductase (MNXR3011_i), EC 1.5.1.12, 1.5.1.2
   H(+) + H(+) + NADH(2-) + 1-pyrroline-3-hydroxy-5-carboxylate ⇌ NAD(+) + trans-4-hydroxy-L-proline zwitterion  (intracellular)
   Genes: proC [GBAA_2995] or proC [GBAA_3143] or proI [GBAA_4359]

28. trans-4-Hydroxy-L-proline:(acceptor) oxidoreductase (MNXR59472_i), EC 1.5.-.-, 1.5.1.12, 1.5.99.8
   H(+) + FADH2 + 1-pyrroline-3-hydroxy-5-carboxylate ⇌ trans-4-hydroxy-L-proline zwitterion + FAD  (intracellular)
   Genes: proC [GBAA_2995] or proC [GBAA_3143] or proI [GBAA_4359]

29. L-Proline:NAD+ 5-oxidoreductase (MNXR4062_i), EC 1.5.1.2, 1.5.99.8
   H(+) + H(+) + NADH(2-) + (S)-1-pyrroline-5-carboxylate ⇌ L-proline + NAD(+)  (intracellular)
   Genes: proC [GBAA_2995] or proC [GBAA_3143] or proI [GBAA_4359] or GBAA_RS25635 [GBAA_5253]

30. L-1-Pyrroline-3-hydroxy-5-carboxylate:NAD+ oxidoreductase (MNXR26532_i), EC 1.5.1.-, 1.5.1.12
   2 H2O + NAD(+) + 1-pyrroline-3-hydroxy-5-carboxylate ⇌ H(+) + NADH(2-) + 4-hydroxy-L-glutamate(1-)  (intracellular)
   Genes: pruA [GBAA_0309]

31. L-1-Pyrroline-3-hydroxy-5-carboxylate:NADP+ oxidoreductase (MNXR26535_i), EC 1.5.1.12
   2 H2O + NADP(+) + 1-pyrroline-3-hydroxy-5-carboxylate ⇌ H(+) + 4-hydroxy-L-glutamate(1-) + NADPH  (intracellular)
   Genes: pruA [GBAA_0309]

32. L-erythro-4-Hydroxyglutamate:NAD+ oxidoreductase (MNXR54919_i), EC 1.5.1.12, 1.5.99.8
   H2O + L-4-hydroxyglutamate semialdehyde + NAD(+) ⇌ 2 H(+) + NADH(2-) + 4-hydroxy-L-glutamate(1-)  (intracellular)
   Genes: pruA [GBAA_0309] or GBAA_RS25635 [GBAA_5253]

33. L-erythro-4-hydroxyglutamate:2-oxoglutarate aminotransferase (MNXR59766_i), EC 2.6.1.1, 2.6.1.23
   2-oxoglutarate + 4-hydroxy-L-glutamate(1-) ⇌ L-glutamate + D-4-hydroxy-2-oxoglutarate  (intracellular)
   Genes: aspB [GBAA_1568] or dat [GBAA_2256] or GBAA_RS26665 [GBAA_5472]

34. D-Aspartate:2-oxoglutarate aminotransferase (MNXR59767_i), EC 2.6.1.21
   4-hydroxy-L-glutamate(1-) + oxaloacetate ⇌ D-4-hydroxy-2-oxoglutarate + D-aspartate(1-)  (intracellular)
   Genes: dat [GBAA_2256] or GBAA_RS26665 [GBAA_5472] or aspB [GBAA_1568]

35. ATP:L-glutamate 5-phosphotransferase (MNXR32778_i), EC 2.7.2.11
   ATP + L-glutamate ⇌ L-gamma-glutamyl phosphate(2-) + ADP  (intracellular)
   Genes: proB [GBAA_2993]

36. L-glutamate-5-semialdehyde:NADP+ 5-oxidoreductase (phosphorylating) (MNXR2454_i), EC 1.2.1.41
   H(+) + L-gamma-glutamyl phosphate(2-) + NADPH ⇌ L-glutamic 5-semialdehyde zwitterion + NADP(+) + phosphate  (intracellular)
   Genes: proA [GBAA_2992]

37. N-(omega)-Hydroxyarginine,NADPH:oxygen oxidoreductase (nitric-oxide-forming) (MNXR55775_i), EC 1.14.13.165, 1.14.13.39
   H(+) + 2 H2O + 2 L-citrulline zwitterion + 2 nitric oxide + NADP(+) ⇌ 2 H(+) + 2 N(omega)-hydroxyarginine + 2 dioxygen + NADPH  (intracellular)
   Genes: GBAA_RS27735 [GBAA_5695]

38. L-Arginine,NADPH:oxygen oxidoreductase (nitric-oxide-forming) (MNXR7577_i), EC 1.14.13.165, 1.14.13.39
   4 H2O + 2 L-citrulline zwitterion + 2 nitric oxide + 3 NADP(+) ⇌ H(+) + 4 dioxygen + 3 NADPH + 2 L-argininium(1+)  (intracellular)
   Genes: GBAA_RS27735 [GBAA_5695]

39. 2-(Nomega-L-arginino)succinate arginine-lyase (fumarate-forming) (MNXR782_i), EC 4.3.2.1
   L-argininium(1+) + fumarate(2-) ⇌ (N(omega)-L-arginino)succinate(1-)  (intracellular)
   Genes: argH [GBAA_3604] or argH [GBAA_4879]

40. L-Citrulline:L-aspartate ligase (AMP-forming) (MNXR783_i), EC 6.3.4.5
   H(+) + diphosphate(3-) + AMP + (N(omega)-L-arginino)succinate(1-) ⇌ L-citrulline zwitterion + ATP + L-aspartate(1-)  (intracellular)
   Genes: GBAA_RS23700 [GBAA_4880]

41. N-acetyl-L-citrulline amidohydrolase (MNXR8886_i), EC 3.5.1.16, 3.5.1.-
   H2O + N-acetyl-L-citrullinate ⇌ L-citrulline zwitterion + acetate  (intracellular)
   Genes: GBAA_RS02670 [GBAA_0493] or GBAA_RS11410 [GBAA_2297]

42. L-Arginine iminohydrolase (MNXR777_i), EC 3.5.3.15, 3.5.3.6
   H2O + L-argininium(1+) ⇌ NH4(+) + L-citrulline zwitterion  (intracellular)
   Genes: GBAA_RS27735 [GBAA_5695]

43. L-Glutamate:NADP+ oxidoreductase (deaminating) (MNXR33333_i), EC 1.4.1.13, 1.4.1.2, 1.4.1.3, 1.4.1.4
   H2O + NADP(+) + L-glutamate ⇌ H(+) + NH4(+) + 2-oxoglutarate + NADPH  (intracellular)
   Genes: GBAA_RS02855 [GBAA_0530] or gudB [GBAA_1511] or aspB [GBAA_1568]

44. 4-Aminobutyraldehyde:NAD+ oxidoreductase (MNXR14923_i), EC 1.2.1.3
   H2O + 4-ammoniobutanal + NADP(+) ⇌ 2 H(+) + 4-aminobutanoate + NADPH  (intracellular)
   Genes: GBAA_RS06625 [GBAA_1296] or GBAA_RS13965 [GBAA_2831] or dhaS [GBAA_3609]

45. 4-aminobutanal:NAD+ 1-oxidoreductase (MNXR337_i), EC 1.2.1.-, 1.2.1.19, 1.2.1.3
   H2O + 4-ammoniobutanal + NAD(+) ⇌ 2 H(+) + NADH(2-) + 4-aminobutanoate  (intracellular)
   Genes: GBAA_RS06625 [GBAA_1296] or GBAA_RS13965 [GBAA_2831] or dhaS [GBAA_3609]

46. N4-Acetylaminobutanal:NAD+ oxidoreductase (MNXR3689_i), EC 1.2.1.3
   2 H(+) + NADH(2-) + 4-acetamidobutanoate ⇌ 4-acetamidobutanal + H2O + NAD(+)  (intracellular)
   Genes: GBAA_RS06625 [GBAA_1296] or GBAA_RS13965 [GBAA_2831] or dhaS [GBAA_3609]

47. L-proline:(acceptor) oxidoreductase (MNXR56693_i), EC 1.5.99.8
   H(+) + AH2 + (S)-1-pyrroline-5-carboxylate ⇌ L-proline + an oxidized electron acceptor  (intracellular)
   Genes: GBAA_RS25635 [GBAA_5253] or proC [GBAA_2995] or proC [GBAA_3143] or proI [GBAA_4359]

48. R00135 (MNXR59113_i), EC 3.4.11.5
   H2O + a peptide ⇌ L-proline + a peptide  (intracellular)
   Genes: GBAA_RS11020 [GBAA_2217]

49. proline racemase (MNXR5681_i), EC 5.1.1.4
   D-proline zwitterion ⇌ L-proline  (intracellular)
   Genes: GBAA_RS04850 [GBAA_0901] or GBAA_RS13980 [GBAA_2834]

50. Agmatine amidinohydrolase (MNXR558_i), EC 3.5.3.11
   H2O + agmatinium(2+) ⇌ urea + putrescine  (intracellular)
   Genes: speB [GBAA_5617]

51. ATP:N-acetyl-L-glutamate 5-phosphotransferase (MNXR382_i), EC 2.7.2.8
   ATP + N-acetyl-L-glutamate(2-) ⇌ N-acetyl-L-gamma-glutamyl phosphate(3-) + ADP  (intracellular)
   Genes: argB [GBAA_4353]

Genes: GBAA_RS23700, argH, gudB, GBAA_RS02855, aspB, glnA, glsA, pruA, GBAA_RS26550, speE, speD, argF, rocF, GBAA_RS04530, argJ, argB, argC, GBAA_RS14875, argD, GBAA_RS02670, GBAA_RS11410, rocD, proC, proI, GBAA_RS25635, GBAA_RS11020, GBAA_RS21675, GBAA_RS04850, GBAA_RS13980, dat, GBAA_RS26665, GBAA_RS27735, GBAA_RS09600, GBAA_RS10335, GBAA_RS12835, speB, proB, proA, GBAA_RS06625, GBAA_RS13965, dhaS, GBAA_RS10095, GBAA_RS16085, speG, GBAA_RS09615, GBAA_RS10075, GBAA_RS04855